Path2Models BMID000000140602: One carbon pool by folate
Organism: Burkholderia gladioli (strain BSR3)
25 reactions and 32 genes.
The model assigns no subsystems; reactions are grouped by the KEGG pathway of their KEGG reaction, so a group may be only a fragment of its pathway. Arrows are two-way because the pipeline did not curate directions.

1. 5,10-Methylenetetrahydrofolate:dUMP C-methyltransferase (MNXR5095_i), EC 2.1.1.45
   (6R)-5,10-methylenetetrahydrofolate + dUMP <-> dTMP + dihydrofolate(2-)  (intracellular)
   Genes: bgla_1g10050 or MetaCyc_GHSQ_1026_MONOMER

2. 5,6,7,8-tetrahydrofolate:NAD+ oxidoreductase (MNXR14705_i), EC 1.5.1.3
   H(+) + NADH(2-) + dihydrofolate(2-) <-> (6S)-5,6,7,8-tetrahydrofolate + NAD(+)  (intracellular)
   Genes: bgla_1g10000 or bgla_1g19960

3. dihydrofolate:NAD+ oxidoreductase (MNXR14999_i), EC 1.5.1.3
   H(+) + NADH(2-) + folate <-> dihydrofolate(2-) + NAD(+)  (intracellular)
   Genes: bgla_1g10000 or bgla_1g19960

4. 5,6,7,8-tetrahydrofolate:NADP+ oxidoreductase (MNXR1561_i), EC 1.5.1.3
   H(+) + dihydrofolate(2-) + NADPH <-> NADP(+) + (6S)-5,6,7,8-tetrahydrofolate  (intracellular)
   Genes: bgla_1g10000 or bgla_1g19960 or MetaCyc_GHSQ_1021_MONOMER or MetaCyc_GHSQ_2034_MONOMER

5. dihydrofolate:NADP+ oxidoreductase (MNXR2269_i), EC 1.5.1.3
   H(+) + NADPH + folate <-> dihydrofolate(2-) + NADP(+)  (intracellular)
   Genes: bgla_1g10000 or bgla_1g19960

6. 5-methyltetrahydrofolate:NADP+ oxidoreductase (MNXR3645_i), EC 1.5.1.20, 1.7.99.5
   H(+) + (6R)-5,10-methylenetetrahydrofolate + NADPH <-> 5-methyltetrahydrofolate(2-) + NADP(+)  (intracellular)
   Genes: bgla_1g02170

7. 5-Methyltetrahydrofolate:L-homocysteine S-methyltransferase (MNXR3495_i), EC 2.1.1.13, 2.1.1.14
   L-methionine zwitterion + (6S)-5,6,7,8-tetrahydrofolate <-> homocysteine zwitterion + 5-methyltetrahydrofolate(2-)  (intracellular)
   Genes: bgla_1g36080 or bgla_1g36090 or bgla_1g21960 or bgla_2g16160 or MetaCyc_GHSQ_3684_MONOMER

8. 5-methyltetrahydrofolate:NAD+ oxidoreductase (MNXR3644_i), EC 1.5.1.20
   H(+) + NADH(2-) + (6R)-5,10-methylenetetrahydrofolate <-> 5-methyltetrahydrofolate(2-) + NAD(+)  (intracellular)
   Genes: bgla_1g02170 or MetaCyc_GHSQ_215_MONOMER

9. 5-methyltetrahydrofolate:ferredoxin oxidoreductase (MNXR8683_i), EC 1.5.7.1
   2 H(+) + 2 reduced ferredoxin + (6R)-5,10-methylenetetrahydrofolate <-> 2 oxidized ferredoxin + 5-methyltetrahydrofolate(2-)  (intracellular)
   Genes: bgla_1g02170 or MetaCyc_GHSQ_215_MONOMER

10. Trimethylsulfonium:tetrahydrofolate N-methyltransferase (MNXR15078_i), EC 2.1.1.19
   H(+) + 5-methyltetrahydrofolate(2-) + dimethyl sulfide <-> trimethylsulfonium + (6S)-5,6,7,8-tetrahydrofolate  (intracellular)

11. 10-Formyltetrahydrofolate:5'-phosphoribosylglycinamide formyltransferase (MNXR2551_i), EC 2.1.2.2
   H(+) + N(2)-formyl-N(1)-(5-phospho-D-ribosyl)glycinamide(2-) + (6S)-5,6,7,8-tetrahydrofolate <-> 10-formyltetrahydrofolate(2-) + N(1)-(5-phospho-D-ribosyl)glycinamide(1-)  (intracellular)
   Genes: bgla_1g30060 or bgla_1g32130 or bgla_1g06190

12. 10-Formyltetrahydrofolate:5'-phosphoribosyl-5-amino-4-imidazolecarboxamide formyltransferase (MNXR588_i), EC 2.1.2.3
   10-formyltetrahydrofolate(2-) + 5-amino-1-(5-phospho-D-ribosyl)imidazole-4-carboxamide(2-) <-> 5-formamido-1-(5-phospho-D-ribosyl)imidazole-4-carboxamide(2-) + (6S)-5,6,7,8-tetrahydrofolate  (intracellular)
   Genes: bgla_1g06190 or bgla_1g30060 or bgla_1g32130 or MetaCyc_GHSQ_636_MONOMER

13. 5,10-Methylenetetrahydrofolate:glycine hydroxymethyltransferase (MNXR2619_i), EC 2.1.2.1
   (6R)-5,10-methylenetetrahydrofolate + H2O + glycine <-> L-serine + (6S)-5,6,7,8-tetrahydrofolate  (intracellular)
   Genes: bgla_1g07320 or bgla_1g01200 or MetaCyc_GHSQ_4451_MONOMER or MetaCyc_GHSQ_5182_MONOMER or MetaCyc_GHSQ_6816_MONOMER or MetaCyc_GHSQ_750_MONOMER

14. S-aminomethyldihydrolipoylprotein:(6S)-tetrahydrofolate aminomethyltransferase (ammonia-forming) (MNXR55550_i), EC 2.1.2.10
   NH4(+) + dihydrolipoylprotein + (6R)-5,10-methylenetetrahydrofolate <-> (6S)-5,6,7,8-tetrahydrofolate + S(8)-aminomethyldihydrolipoylprotein  (intracellular)
   Genes: bgla_1g01200 or bgla_1g07320

15. 10-Formyltetrahydrofolate amidohydrolase (MNXR2317_i), EC 3.5.1.10
   H2O + 10-formyltetrahydrofolate(2-) <-> H(+) + formate + (6S)-5,6,7,8-tetrahydrofolate  (intracellular)
   Genes: bgla_1g34770 or bgla_2g08640 or MetaCyc_GHSQ_4835_MONOMER or MetaCyc_GHSQ_3284_MONOMER or MetaCyc_GHSQ_3551_MONOMER

16. Formate:tetrahydrofolate ligase (ADP-forming) (MNXR2319_i), EC 3.5.4.9, 6.3.4.3
   ATP + formate + (6S)-5,6,7,8-tetrahydrofolate <-> 10-formyltetrahydrofolate(2-) + ADP + phosphate  (intracellular)
   Genes: bgla_1g06190 or bgla_1g30060 or bgla_1g32130 or MetaCyc_GHSQ_2860_MONOMER

17. 5,10-Methenyltetrahydrofolate 5-hydrolase (decyclizing) (MNXR3641_i), EC 3.5.4.9, 6.3.4.3
   H2O + (6R)-5,10-methenyltetrahydrofolate <-> H(+) + 10-formyltetrahydrofolate(2-)  (intracellular)
   Genes: bgla_1g28090 or MetaCyc_GHSQ_2860_MONOMER

18. 10-Formyltetrahydrofolate:L-methionyl-tRNA N-formyltransferase (MNXR55425_i), EC 2.1.2.9
   (6S)-5,6,7,8-tetrahydrofolate + N-formylmethionyl-tRNA(fMet) <-> 10-formyltetrahydrofolate(2-) + Met-tRNA(Met)  (intracellular)
   Genes: bgla_1g23300 or bgla_1g38340

19. R04326 (MNXR15637_i), EC 2.1.2.2
   H2O + N(1)-(5-phospho-D-ribosyl)glycinamide(1-) + (6R)-5,10-methenyltetrahydrofolate <-> 2 H(+) + N(2)-formyl-N(1)-(5-phospho-D-ribosyl)glycinamide(2-) + (6S)-5,6,7,8-tetrahydrofolate  (intracellular)
   Genes: bgla_1g30060 or bgla_1g32130

20. 5,6,7,8-tetrahydrofolate:NAD+ oxidoreductase (MNXR14706_i), EC 1.5.1.3
   2 H(+) + 2 NADH(2-) + folate <-> (6S)-5,6,7,8-tetrahydrofolate + 2 NAD(+)  (intracellular)
   Genes: bgla_1g10000 or bgla_1g19960

21. 5,10-methylenetetrahydrofolate:NAD+ oxidoreductase (MNXR3643_i), EC 1.5.1.15, 1.5.1.5
   (6R)-5,10-methylenetetrahydrofolate + NAD(+) <-> NADH(2-) + (6R)-5,10-methenyltetrahydrofolate  (intracellular)
   Genes: bgla_1g28090 or MetaCyc_GHSQ_2860_MONOMER

22. 5,10-methylenetetrahydrofolate:NADP+ oxidoreductase (MNXR3642_i), EC 1.5.1.5
   (6R)-5,10-methylenetetrahydrofolate + NADP(+) <-> (6R)-5,10-methenyltetrahydrofolate + NADPH  (intracellular)
   Genes: bgla_1g28090 or MetaCyc_GHSQ_2860_MONOMER

23. S-Aminomethyldihydrolipoylprotein:(6S)-tetrahydrofolate aminomethyltransferase (ammonia-forming) (MNXR55428_i), EC 2.1.2.10
   H2O + (6R)-5,10-methenyltetrahydrofolate <-> H(+) + 5-Formyltetrahydrofolate  (intracellular)
   Genes: bgla_1g01200

24. 5,6,7,8-tetrahydrofolate:NADP+ oxidoreductase (MNXR14707_i), EC 1.5.1.3
   2 H(+) + 2 NADPH + folate <-> 2 NADP(+) + (6S)-5,6,7,8-tetrahydrofolate  (intracellular)
   Genes: bgla_1g10000 or bgla_1g19960

25. 5,10-Methylenetetrahydrofolate:D-alanine 2-hydroxymethyltransferase (MNXR14750_i), EC 2.1.2.7
   D-alanine zwitterion + (6R)-5,10-methylenetetrahydrofolate + H2O <-> 2-methylserine zwitterion + (6S)-5,6,7,8-tetrahydrofolate  (intracellular)
   Genes: bgla_1g01200 or bgla_1g07320